Transport in Saccharomyces cerevisiae S288C (part 12 of 26)
Subsystem of Model Exported from COBRA Toolbox (hongzhonglu/large_scale_yeast_proteomics_analysis), a genome-scale metabolic model of Saccharomyces cerevisiae S288C. It holds 3822 reactions and 554 genes.
The model file names no subsystems; reactions are grouped by the subsystem or pathway that their identifiers have in BiGG, VMH, KEGG or MetaCyc, so a group may be only a fragment of its pathway.

1352. glutamyl-tRNA synthetase
   L-glutamate [mitochondrion] + ATP [mitochondrion] + tRNA(Glu) [mitochondrion] + 5.13105e-05 YOL033W [cytoplasm] -> AMP [mitochondrion] + diphosphate [mitochondrion] + Glu-tRNA(Glu) [mitochondrion]
   Genes: MSE1 [YOL033W]

1353. L-alanine transaminase
   pyruvate [mitochondrion] + L-glutamate [mitochondrion] + 1.06641e-05 YLR089C [cytoplasm] -> 2-oxoglutarate [mitochondrion] + L-alanine [mitochondrion]
   Genes: ALT1 [YLR089C]

1354. valine transaminase, mitochondiral
   2-oxoglutarate [mitochondrion] + L-valine [mitochondrion] + 8.10483e-05 YHR208W [cytoplasm] -> L-glutamate [mitochondrion] + 3-methyl-2-oxobutanoate [mitochondrion]
   Genes: BAT1 [YHR208W]

1355. valine transaminase, mitochondiral
   L-glutamate [mitochondrion] + 3-methyl-2-oxobutanoate [mitochondrion] + 0.000148672 YHR208W [cytoplasm] -> 2-oxoglutarate [mitochondrion] + L-valine [mitochondrion]
   Genes: BAT1 [YHR208W]

1356. homocitrate synthase
   H2O [mitochondrion] + acetyl-CoA [mitochondrion] + 2-oxoglutarate [mitochondrion] + 0.000593698 YDL131W [cytoplasm] -> H+ [mitochondrion] + CoA [mitochondrion] + homocitrate [mitochondrion]
   Genes: LYS21 [YDL131W]

1357. 2-methylcitrate dehydratase
   homocitrate [mitochondrion] + 8.08591e-05 YDR234W [cytoplasm] -> H2O [mitochondrion] + but-1-ene-1,2,4-tricarboxylic acid [mitochondrion]
   Genes: LYS4 [YDR234W]

1358. 2-methylcitrate dehydratase
   H2O [mitochondrion] + but-1-ene-1,2,4-tricarboxylic acid [mitochondrion] + 1.58165e-05 YDR234W [cytoplasm] -> homocitrate [mitochondrion]
   Genes: LYS4 [YDR234W]

1359. homoacontinate hydratase
   H2O [mitochondrion] + but-1-ene-1,2,4-tricarboxylic acid [mitochondrion] + 3.7997e-07 YJL200C [cytoplasm] -> homoisocitrate [mitochondrion]
   Genes: ACO2 [YJL200C]

1360. homoacontinate hydratase
   homoisocitrate [mitochondrion] + 2.54661e-06 YJL200C [cytoplasm] -> H2O [mitochondrion] + but-1-ene-1,2,4-tricarboxylic acid [mitochondrion]
   Genes: ACO2 [YJL200C]

1361. homoacontinate hydratase
   H2O [mitochondrion] + but-1-ene-1,2,4-tricarboxylic acid [mitochondrion] + 3.15239e-06 YDR234W [cytoplasm] -> homoisocitrate [mitochondrion]
   Genes: LYS4 [YDR234W]

1362. homoacontinate hydratase
   homoisocitrate [mitochondrion] + 4.78159e-05 YDR234W [cytoplasm] -> H2O [mitochondrion] + but-1-ene-1,2,4-tricarboxylic acid [mitochondrion]
   Genes: LYS4 [YDR234W]

1363. homoisocitrate dehydrogenase
   NAD [mitochondrion] + homoisocitrate [mitochondrion] + 9.76923e-05 YIL094C [cytoplasm] -> NADH [mitochondrion] + CO2 [mitochondrion] + 2-oxoadipic acid [mitochondrion]
   Genes: LYS12 [YIL094C]

1364. 2-oxoadipate and 2-oxoglutarate transport
   2-oxoglutarate [cytoplasm] + 2-oxoadipic acid [mitochondrion] + 0.00409868 YOR222W [cytoplasm] -> 2-oxoadipic acid [cytoplasm] + 2-oxoglutarate [mitochondrion]
   Genes: ODC2 [YOR222W]

1365. 2-oxoadipate and 2-oxoglutarate transport
   2-oxoadipic acid [cytoplasm] + 2-oxoglutarate [mitochondrion] + 0.000178313 YOR222W [cytoplasm] -> 2-oxoglutarate [cytoplasm] + 2-oxoadipic acid [mitochondrion]
   Genes: ODC2 [YOR222W]

1366. 2-oxoadipate and 2-oxoglutarate transport
   2-oxoglutarate [cytoplasm] + 2-oxoadipic acid [mitochondrion] + 7.34549e-07 YPL134C [cytoplasm] -> 2-oxoadipic acid [cytoplasm] + 2-oxoglutarate [mitochondrion]
   Genes: ODC1 [YPL134C]

1367. 2-oxoadipate and 2-oxoglutarate transport
   2-oxoadipic acid [cytoplasm] + 2-oxoglutarate [mitochondrion] + 3.02657e-05 YPL134C [cytoplasm] -> 2-oxoglutarate [cytoplasm] + 2-oxoadipic acid [mitochondrion]
   Genes: ODC1 [YPL134C]

1368. 2-oxoglutarate transport
   2-oxoglutarate [cytoplasm] <-> 2-oxoglutarate [nucleus]

1369. homocitrate synthase
   acetyl-CoA [nucleus] + 2-oxoglutarate [nucleus] + H2O [nucleus] + 0.00105674 YDL131W [cytoplasm] -> CoA [nucleus] + H+ [nucleus] + homocitrate [nucleus]
   Genes: LYS21 [YDL131W]

1370. homocitrate synthase
   acetyl-CoA [nucleus] + 2-oxoglutarate [nucleus] + H2O [nucleus] + 0.000493386 YDL182W [cytoplasm] -> CoA [nucleus] + H+ [nucleus] + homocitrate [nucleus]
   Genes: LYS20 [YDL182W]

1371. 2-oxoglutarate transport
   2-oxoglutarate [extracellular] <-> 2-oxoglutarate [cytoplasm]

1372. AKG transporter, peroxisome
   2-oxoglutarate [cytoplasm] <-> 2-oxoglutarate [peroxisome]

1373. alpha-ketoglutarate/malate transporter
   2-oxoglutarate [cytoplasm] + (S)-malate [extracellular] <-> (S)-malate [cytoplasm] + 2-oxoglutarate [extracellular]

1374. malate transport
   phosphate [mitochondrion] + (S)-malate [cytoplasm] + 3.63248e-05 YLR348C [cytoplasm] -> phosphate [cytoplasm] + (S)-malate [mitochondrion]
   Genes: DIC1 [YLR348C]

1375. malic enzyme (NAD)
   NAD [mitochondrion] + (S)-malate [mitochondrion] + 3.0314e-05 YKL029C [cytoplasm] -> pyruvate [mitochondrion] + NADH [mitochondrion] + CO2 [mitochondrion]
   Genes: MAE1 [YKL029C]

1376. acetolactate synthase
   2 pyruvate [mitochondrion] + H+ [mitochondrion] + 2.18076e-05 YMR108W [cytoplasm] -> CO2 [mitochondrion] + 2-acetyllactic acid [mitochondrion]
   Genes: ILV2 [YMR108W]

1377. D-lactate/pyruvate antiport
   (R)-lactate [cytoplasm] + pyruvate [mitochondrion] -> pyruvate [cytoplasm] + (R)-lactate [mitochondrion] Closed in the default model.

1378. (R)-lactate:ferricytochrome-c 2-oxidoreductase
   2 ferricytochrome c [mitochondrion] + (R)-lactate [mitochondrion] + 0.000117719 YEL039C [cytoplasm] + 5.88595e-05 YDL178W [cytoplasm] -> 2 ferrocytochrome c [mitochondrion] + pyruvate [mitochondrion]
   Genes: DLD2 [YDL178W] and CYC7 [YEL039C]

1379. ferrocytochrome-c:hydrogen-peroxide oxidoreductase
   2 ferrocytochrome c [mitochondrion] + hydrogen peroxide [mitochondrion] + 2.48988e-06 YEL039C [cytoplasm] + 1.24494e-06 YKR066C [cytoplasm] -> 2 ferricytochrome c [mitochondrion] + 2 H2O [mitochondrion]
   Genes: CYC7 [YEL039C] and CCP1 [YKR066C]

1380. (R)-lactate:ferricytochrome-c 2-oxidoreductase
   (R)-lactate [cytoplasm] + 2 ferricytochrome c [mitochondrion] + 1.95082e-05 YDL174C [cytoplasm] + 3.90165e-05 YEL039C [cytoplasm] -> 2 ferrocytochrome c [mitochondrion] + pyruvate [cytoplasm]
   Genes: DLD1 [YDL174C] and CYC7 [YEL039C]

1381. ferrocytochrome-c:hydrogen-peroxide oxidoreductase
   2 ferrocytochrome c [mitochondrion] + hydrogen peroxide [mitochondrion] + 2.58648e-06 YJR048W [cytoplasm] + 1.29324e-06 YKR066C [cytoplasm] -> 2 ferricytochrome c [mitochondrion] + 2 H2O [mitochondrion]
   Genes: CYC1 [YJR048W] and CCP1 [YKR066C]

1382. (R)-lactate:ferricytochrome-c 2-oxidoreductase
   (R)-lactate [cytoplasm] + 2 ferricytochrome c [mitochondrion] + 1.65252e-05 YDL174C [cytoplasm] + 3.30503e-05 YJR048W [cytoplasm] -> 2 ferrocytochrome c [mitochondrion] + pyruvate [cytoplasm]
   Genes: DLD1 [YDL174C] and CYC1 [YJR048W]

1383. thiosulfate:ferricytochrome-c oxidoreductase
   2 ferricytochrome c [mitochondrion] + 2 thiosulfate [cytoplasm] <-> 2 ferrocytochrome c [mitochondrion] + tetrathionate [cytoplasm]

1384. etrathionate transport via diffusion
   tetrathionate [extracellular] <-> tetrathionate [cytoplasm]

1385. pyruvate transport
   pyruvate [cytoplasm] + H+ [cytoplasm] + 0.000289356 YKL217W [cytoplasm] -> H+ [extracellular] + pyruvate [extracellular]
   Genes: JEN1 [YKL217W]

1386. pyruvate transport
   H+ [extracellular] + pyruvate [extracellular] + 3.08877e-06 YKL217W [cytoplasm] -> pyruvate [cytoplasm] + H+ [cytoplasm]
   Genes: JEN1 [YKL217W]

1387. pyruvate transport
   pyruvate [cytoplasm] + H+ [cytoplasm] + 9.27211e-05 YGL080W [cytoplasm] + 9.27211e-05 YGR243W [cytoplasm] -> pyruvate [mitochondrion] + H+ [mitochondrion]
   Genes: MPC1 [YGL080W] and MPC3 [YGR243W]

1388. pyruvate transport
   pyruvate [cytoplasm] + H+ [cytoplasm] + 0.000236305 YGL080W [cytoplasm] + 0.000236305 YHR162W [cytoplasm] -> pyruvate [mitochondrion] + H+ [mitochondrion]
   Genes: MPC1 [YGL080W] and MPC2 [YHR162W]

1389. (R)-lactate:ferricytochrome-c 2-oxidoreductase
   (R)-lactate [cytoplasm] + 2 ferricytochrome c [mitochondrion] + 1.26713e-05 YEL039C [cytoplasm] + 6.33565e-06 YEL071W [cytoplasm] -> 2 ferrocytochrome c [mitochondrion] + pyruvate [cytoplasm]
   Genes: CYC7 [YEL039C] and DLD3 [YEL071W]

1390. (R)-lactate:ferricytochrome-c 2-oxidoreductase
   (R)-lactate [cytoplasm] + 2 ferricytochrome c [mitochondrion] + 1.55854e-05 YJR048W [cytoplasm] + 7.79271e-06 YEL071W [cytoplasm] -> 2 ferrocytochrome c [mitochondrion] + pyruvate [cytoplasm]
   Genes: DLD3 [YEL071W] and CYC1 [YJR048W]

1391. (R)-lactate:ferricytochrome-c 2-oxidoreductase
   2 ferricytochrome c [mitochondrion] + (R)-lactate [mitochondrion] + 0.000479751 YJR048W [cytoplasm] + 0.000239875 YDL178W [cytoplasm] -> 2 ferrocytochrome c [mitochondrion] + pyruvate [mitochondrion]
   Genes: DLD2 [YDL178W] and CYC1 [YJR048W]

1392. (S)-lactate:ferricytochrome-c 2-oxidoreductase
   2 ferricytochrome c [mitochondrion] + (S)-lactate [cytoplasm] + 7.83009e-05 YEL039C [cytoplasm] + 0.000156602 YML054C [cytoplasm] -> 2 ferrocytochrome c [mitochondrion] + pyruvate [cytoplasm]
   Genes: CYC7 [YEL039C] and CYB2 [YML054C]

1393. (S)-lactate:ferricytochrome-c 2-oxidoreductase
   2 ferricytochrome c [mitochondrion] + (S)-lactate [cytoplasm] + 0.000325627 YJR048W [cytoplasm] + 0.000651254 YML054C [cytoplasm] -> 2 ferrocytochrome c [mitochondrion] + pyruvate [cytoplasm]
   Genes: CYC1 [YJR048W] and CYB2 [YML054C]

1394. citrate transport
   citrate [cytoplasm] + (S)-malate [mitochondrion] + 0.000101904 YBR291C [cytoplasm] -> citrate [mitochondrion] + (S)-malate [cytoplasm]
   Genes: CTP1 [YBR291C]

1395. oxoglutarate/malate exchange
   2-oxoglutarate [mitochondrion] + (S)-malate [cytoplasm] + 0.000612663 YOR222W [cytoplasm] -> 2-oxoglutarate [cytoplasm] + (S)-malate [mitochondrion]
   Genes: ODC2 [YOR222W]

1396. oxoglutarate/malate exchange
   2-oxoglutarate [mitochondrion] + (S)-malate [cytoplasm] + 3.05387e-06 YPL134C [cytoplasm] -> 2-oxoglutarate [cytoplasm] + (S)-malate [mitochondrion]
   Genes: ODC1 [YPL134C]

1397. L-malate transport
   (S)-malate [extracellular] <-> (S)-malate [cytoplasm]

1398. malate/oxaloacetate shuttle
   oxaloacetate [cytoplasm] + (S)-malate [peroxisome] <-> oxaloacetate [peroxisome] + (S)-malate [cytoplasm]

1399. malate dehydrogenase, peroxisomal
   H+ [peroxisome] + NADH [peroxisome] + oxaloacetate [peroxisome] + 2.0417e-07 YDL078C [cytoplasm] -> NAD [peroxisome] + (S)-malate [peroxisome]
   Genes: MDH3 [YDL078C]

1400. citrate transport
   phosphoenolpyruvate [cytoplasm] + citrate [mitochondrion] + 8.85601e-06 YBR291C [cytoplasm] -> phosphoenolpyruvate [mitochondrion] + citrate [cytoplasm]
   Genes: CTP1 [YBR291C]

1401. AKG transporter, mitochonrial
   2-oxoglutarate [mitochondrion] + citrate [cytoplasm] + 9.10642e-06 YMR241W [cytoplasm] -> 2-oxoglutarate [cytoplasm] + citrate [mitochondrion]
   Genes: YHM2 [YMR241W]

1402. citrate transport
   citrate [mitochondrion] + isocitrate [cytoplasm] + 7.19593e-05 YBR291C [cytoplasm] -> isocitrate [mitochondrion] + citrate [cytoplasm]
   Genes: CTP1 [YBR291C]

1403. citrate transport
   phosphoenolpyruvate [mitochondrion] + citrate [cytoplasm] + 2.20724e-05 YBR291C [cytoplasm] -> phosphoenolpyruvate [cytoplasm] + citrate [mitochondrion]
   Genes: CTP1 [YBR291C]

1404. citrate hydroxymutase
   citrate [mitochondrion] + 1.81494e-06 YJL200C [cytoplasm] -> isocitrate [mitochondrion]
   Genes: ACO2 [YJL200C] Closed in the default model.

1405. isocitrate dehydrogenase (NAD+)
   NAD [mitochondrion] + isocitrate [mitochondrion] + 2.39373e-05 YNL037C [cytoplasm] + 2.39373e-05 YOR136W [cytoplasm] -> NADH [mitochondrion] + CO2 [mitochondrion] + 2-oxoglutarate [mitochondrion]
   Genes: IDH1 [YNL037C] and IDH2 [YOR136W]

1406. homocitrate synthase
   H2O [mitochondrion] + acetyl-CoA [mitochondrion] + 2-oxoglutarate [mitochondrion] + 0.000742996 YDL182W [cytoplasm] -> H+ [mitochondrion] + CoA [mitochondrion] + homocitrate [mitochondrion]
   Genes: LYS20 [YDL182W]

1407. Deaminated glutathione amidase (dGSH amidase) (EC 3.5.1.-) (Nitrilase homolog 1)
   2-oxoglutarate [mitochondrion] + L-cysteinylglycine [mitochondrion] + 0.00516765 YJL126W [cytoplasm] -> H2O [mitochondrion] + N-(4-oxoglutarate)-L-cysteinylglycine [mitochondrion]
   Genes: NIT2 [YJL126W]

1408. Deaminated glutathione amidase (dGSH amidase) (EC 3.5.1.-) (Nitrilase homolog 1)
   H2O [mitochondrion] + N-(4-oxoglutarate)-L-cysteinylglycine [mitochondrion] + 0.00126636 YJL126W [cytoplasm] -> 2-oxoglutarate [mitochondrion] + L-cysteinylglycine [mitochondrion]
   Genes: NIT2 [YJL126W]

1409. L-cysteinylglycine transport
   H+ [cytoplasm] + L-cysteinylglycine [cytoplasm] <-> H+ [mitochondrion] + L-cysteinylglycine [mitochondrion]

1410. isocitrate dehydrogenase
   NADP(+) [mitochondrion] + isocitrate [mitochondrion] + 8.08931e-05 YDL066W [cytoplasm] -> CO2 [mitochondrion] + NADPH [mitochondrion] + 2-oxoglutarate [mitochondrion]
   Genes: IDP1 [YDL066W]

1411. citrate transport
   isocitrate [mitochondrion] + citrate [cytoplasm] + 0.000106164 YBR291C [cytoplasm] -> citrate [mitochondrion] + isocitrate [cytoplasm]
   Genes: CTP1 [YBR291C]

1412. citrate hydroxymutase
   isocitrate [mitochondrion] + 2.77342e-06 YJL200C [cytoplasm] -> citrate [mitochondrion]
   Genes: ACO2 [YJL200C] Closed in the default model.

1413. Phosphoenolpyruvate transport in via proton symport
   H+ [extracellular] + phosphoenolpyruvate [extracellular] <-> H+ [cytoplasm] + phosphoenolpyruvate [cytoplasm]

1414. citrate transport
   citrate [extracellular] <-> citrate [cytoplasm]

1415. 2-deoxy-D-arabino-heptulosonate 7-phosphate synthetase
   H2O [mitochondrion] + D-erythrose 4-phosphate [mitochondrion] + phosphoenolpyruvate [mitochondrion] + 2.93541e-05 YDR035W [cytoplasm] -> 7-phospho-2-dehydro-3-deoxy-D-arabino-heptonic acid [mitochondrion] + phosphate [mitochondrion]
   Genes: ARO3 [YDR035W]

1416. 2-dehydro-3-deoxy-D-arabino-heptonate7-phohsphate transport
   7-phospho-2-dehydro-3-deoxy-D-arabino-heptonic acid [cytoplasm] <-> 7-phospho-2-dehydro-3-deoxy-D-arabino-heptonic acid [mitochondrion]

1417. 2-deoxy-D-arabino-heptulosonate 7-phosphate synthetase
   H2O [mitochondrion] + D-erythrose 4-phosphate [mitochondrion] + phosphoenolpyruvate [mitochondrion] + 3.41477e-05 YBR249C [cytoplasm] -> 7-phospho-2-dehydro-3-deoxy-D-arabino-heptonic acid [mitochondrion] + phosphate [mitochondrion]
   Genes: ARO4 [YBR249C]

1418. valyl-tRNA synthetase
   ATP [mitochondrion] + L-valine [mitochondrion] + tRNA(Val) [mitochondrion] + 1.09205e-05 YGR094W [cytoplasm] -> AMP [mitochondrion] + diphosphate [mitochondrion] + Val-tRNA(Val) [mitochondrion]
   Genes: VAS1 [YGR094W]

1419. valine transport
   L-valine [cytoplasm] <-> L-valine [mitochondrion]

1420. N-acteylglutamate synthase
   L-glutamate [mitochondrion] + acetyl-CoA [mitochondrion] + 1.26811e-05 YJL071W [cytoplasm] -> H+ [mitochondrion] + CoA [mitochondrion] + N-acetyl-L-glutamate [mitochondrion]
   Genes: ARG2 [YJL071W]

1421. acetylglutamate kinase
   ATP [mitochondrion] + N-acetyl-L-glutamate [mitochondrion] + 6.51209e-05 YER069W [cytoplasm] -> ADP [mitochondrion] + N-acetyl-L-gamma-glutamyl phosphate [mitochondrion]
   Genes: ARG56 [YER069W]

1422. N-acetyl-g-glutamyl-phosphate reductase
   H+ [mitochondrion] + NADPH [mitochondrion] + N-acetyl-L-gamma-glutamyl phosphate [mitochondrion] + 2.26055e-06 YER069W [cytoplasm] -> phosphate [mitochondrion] + NADP(+) [mitochondrion] + 2-acetamido-5-oxopentanoate [mitochondrion]
   Genes: ARG56 [YER069W]

1423. methylenetetrahydrofolate dehydrogenase (NADP)
   5,10-methylenetetrahydrofolate [mitochondrion] + NADP(+) [mitochondrion] + 1.02938e-05 YBR084W [cytoplasm] -> NADPH [mitochondrion] + 5,10-methenyl-THF [mitochondrion]
   Genes: MIS1 [YBR084W]

1424. methenyltetrahydrifikate cyclohydrolase
   H2O [mitochondrion] + 5,10-methenyl-THF [mitochondrion] + 7.39046e-06 YBR084W [cytoplasm] -> H+ [mitochondrion] + 10-formyl-THF [mitochondrion]
   Genes: MIS1 [YBR084W]

1425. methenyltetrahydrifikate cyclohydrolase
   H+ [mitochondrion] + 10-formyl-THF [mitochondrion] + 2.92627e-06 YBR084W [cytoplasm] -> H2O [mitochondrion] + 5,10-methenyl-THF [mitochondrion]
   Genes: MIS1 [YBR084W]

1426. methylenetetrahydrofolate dehydrogenase (NADP)
   NADPH [mitochondrion] + 5,10-methenyl-THF [mitochondrion] + 5.73344e-06 YBR084W [cytoplasm] -> 5,10-methylenetetrahydrofolate [mitochondrion] + NADP(+) [mitochondrion]
   Genes: MIS1 [YBR084W]

1427. tetrahydrofolate aminomethyltransferase
   H2O [mitochondrion] + 5,10-methenyl-THF [mitochondrion] + 1.41319e-05 YAL044C [cytoplasm] + 1.41319e-05 YDR019C [cytoplasm] + 2.82637e-05 YFL018C [cytoplasm] + 1.41319e-05 YMR189W [cytoplasm] -> H+ [mitochondrion] + 5-formyltetrahydrofolic acid [mitochondrion]
   Genes: GCV3 [YAL044C] and GCV1 [YDR019C] and LPD1 [YFL018C] and GCV2 [YMR189W]

1428. 5-formethyltetrahydrofolate cyclo-ligase
   ATP [mitochondrion] + 5-formyltetrahydrofolic acid [mitochondrion] + 2.49147e-05 YER183C [cytoplasm] -> phosphate [mitochondrion] + ADP [mitochondrion] + 5,10-methenyl-THF [mitochondrion]
   Genes: FAU1 [YER183C]

1429. methionyl-tRNA formyltransferase
   10-formyl-THF [mitochondrion] + Met-tRNA(Met) [mitochondrion] + 0.000351614 YBL013W [cytoplasm] -> H+ [mitochondrion] + THF [mitochondrion] + fMet-tRNA(fMet) [mitochondrion]
   Genes: FMT1 [YBL013W]

1430. N-acteylglutamate synthase
   H+ [mitochondrion] + CoA [mitochondrion] + N-acetyl-L-glutamate [mitochondrion] + 0.000126174 YJL071W [cytoplasm] -> L-glutamate [mitochondrion] + acetyl-CoA [mitochondrion]
   Genes: ARG2 [YJL071W]

1431. hydroxymethylglutaryl CoA synthase
   H2O [mitochondrion] + acetyl-CoA [mitochondrion] + acetoacetyl-CoA [mitochondrion] + 1.68051e-05 YML126C [cytoplasm] -> H+ [mitochondrion] + CoA [mitochondrion] + 3-hydroxy-3-methylglutaryl-CoA [mitochondrion]
   Genes: ERG13 [YML126C]

1432. hydroxymethylglutaryl-CoA transport
   3-hydroxy-3-methylglutaryl-CoA [cytoplasm] <-> 3-hydroxy-3-methylglutaryl-CoA [mitochondrion]

1433. N-acteylglutamate synthase
   L-glutamate [mitochondrion] + acetyl-CoA [mitochondrion] + 6.3409e-07 YMR062C [cytoplasm] -> H+ [mitochondrion] + CoA [mitochondrion] + N-acetyl-L-glutamate [mitochondrion]
   Genes: ARG7 [YMR062C]

1434. N-acteylglutamate synthase
   H+ [mitochondrion] + CoA [mitochondrion] + N-acetyl-L-glutamate [mitochondrion] + 2.0069e-06 YMR062C [cytoplasm] -> L-glutamate [mitochondrion] + acetyl-CoA [mitochondrion]
   Genes: ARG7 [YMR062C]

1435. alcohol acetyltransferase (hexanol)
   acetyl-CoA [mitochondrion] + hexanol [mitochondrion] + 7.19912e-05 YGR177C [cytoplasm] -> CoA [mitochondrion] + hexyl acetate [mitochondrion]
   Genes: ATF2 [YGR177C]

1436. hexyl acetate transport, mitochondrial
   hexyl acetate [mitochondrion] -> hexyl acetate [cytoplasm]

1437. hexyl acetate transport
   hexyl acetate [cytoplasm] -> hexyl acetate [extracellular]

1438. alcohol acetyltransferase (hexanol)
   acetyl-CoA [mitochondrion] + hexanol [mitochondrion] + 0.000195492 YOR377W [cytoplasm] -> CoA [mitochondrion] + hexyl acetate [mitochondrion]
   Genes: ATF1 [YOR377W]

1439. alcohol acetyltransferase (hexanol)
   acetyl-CoA [mitochondrion] + hexanol [mitochondrion] + 0.00013151 YGR015C [cytoplasm] -> CoA [mitochondrion] + hexyl acetate [mitochondrion]
   Genes: EAT1 [YGR015C]

1440. mitochondrial ethanol O-acetyltransferase
   acetyl-CoA [mitochondrion] + ethanol [mitochondrion] + 0.000173186 YGR015C [cytoplasm] -> CoA [mitochondrion] + ethyl acetate [mitochondrion]
   Genes: EAT1 [YGR015C]

1441. ethyl acetate transport, mitochondrial
   ethyl acetate [mitochondrion] -> ethyl acetate [cytoplasm]

1442. acetic ester transport
   ethyl acetate [cytoplasm] -> ethyl acetate [extracellular]

1443. ornithine transacetylase
   L-glutamate [mitochondrion] + N(2)-acetyl-L-ornithine [mitochondrion] + 1.83523e-06 YMR062C [cytoplasm] -> N-acetyl-L-glutamate [mitochondrion] + ornithine [mitochondrion]
   Genes: ARG7 [YMR062C]

1444. N-acetyl-L-glutamate transport
   N-acetyl-L-glutamate [cytoplasm] <-> N-acetyl-L-glutamate [mitochondrion]

1445. ornithine transport
   H+ [cytoplasm] + ornithine [mitochondrion] + 4.37238e-07 YOR130C [cytoplasm] -> H+ [mitochondrion] + ornithine [cytoplasm]
   Genes: ORT1 [YOR130C]

1446. orntithine transport
   H+ [cytoplasm] + ornithine [cytoplasm] + 6.40495e-05 YEL063C [cytoplasm] -> H+ [extracellular] + ornithine [extracellular]
   Genes: CAN1 [YEL063C]

1447. orntithine transport
   H+ [extracellular] + ornithine [extracellular] + 0.000151642 YEL063C [cytoplasm] -> H+ [cytoplasm] + ornithine [cytoplasm]
   Genes: CAN1 [YEL063C]

1448. orntithine transport
   H+ [cytoplasm] + ornithine [cytoplasm] + 0.000151751 YKR039W [cytoplasm] -> H+ [extracellular] + ornithine [extracellular]
   Genes: GAP1 [YKR039W]

1449. orntithine transport
   H+ [extracellular] + ornithine [extracellular] + 0.000122167 YKR039W [cytoplasm] -> H+ [cytoplasm] + ornithine [cytoplasm]
   Genes: GAP1 [YKR039W]

1450. L-glutamate transport
   L-glutamate [cytoplasm] + 3.916e-05 YPR021C [cytoplasm] -> L-glutamate [mitochondrion]
   Genes: AGC1 [YPR021C]

1451. L-glutamate transport
   H+ [cytoplasm] + L-glutamate [cytoplasm] + 0.000112907 YCL025C [cytoplasm] -> H+ [extracellular] + L-glutamate [extracellular]
   Genes: AGP1 [YCL025C]

1452. L-glutamate transport
   H+ [extracellular] + L-glutamate [extracellular] + 5.28321e-05 YCL025C [cytoplasm] -> H+ [cytoplasm] + L-glutamate [cytoplasm]
   Genes: AGP1 [YCL025C]

1453. L-glutamate transport
   H+ [cytoplasm] + L-glutamate [cytoplasm] + 3.12343e-05 YFL055W [cytoplasm] -> H+ [extracellular] + L-glutamate [extracellular]
   Genes: AGP3 [YFL055W]

1454. L-glutamate transport
   H+ [extracellular] + L-glutamate [extracellular] + 1.97804e-05 YFL055W [cytoplasm] -> H+ [cytoplasm] + L-glutamate [cytoplasm]
   Genes: AGP3 [YFL055W]

1455. L-glutamate transport
   H+ [cytoplasm] + L-glutamate [cytoplasm] + 4.45014e-05 YKR039W [cytoplasm] -> H+ [extracellular] + L-glutamate [extracellular]
   Genes: GAP1 [YKR039W]

1456. L-glutamate transport
   H+ [extracellular] + L-glutamate [extracellular] + 1.30329e-05 YKR039W [cytoplasm] -> H+ [cytoplasm] + L-glutamate [cytoplasm]
   Genes: GAP1 [YKR039W]

1457. L-glutamate transport
   H+ [cytoplasm] + L-glutamate [cytoplasm] + 2.67843e-05 YPL265W [cytoplasm] -> H+ [extracellular] + L-glutamate [extracellular]
   Genes: DIP5 [YPL265W]

1458. L-glutamate transport
   H+ [extracellular] + L-glutamate [extracellular] + 1.13855e-05 YPL265W [cytoplasm] -> H+ [cytoplasm] + L-glutamate [cytoplasm]
   Genes: DIP5 [YPL265W]

1459. L-glutamate transport
   L-glutamate [cytoplasm] <-> L-glutamate [nucleus]

1460. tyrosine transport
   L-tyrosine [cytoplasm] <-> L-tyrosine [peroxisome]

1461. malate synthase
   acetyl-CoA [peroxisome] + H2O [peroxisome] + glyoxylate [peroxisome] + 0.000156256 YNL117W [cytoplasm] -> H+ [peroxisome] + CoA [peroxisome] + (S)-malate [peroxisome]
   Genes: MLS1 [YNL117W]

1462. acyl-CoA oxidase (cis-hexadec-7-enoyl-CoA)
   oxygen [peroxisome] + cis-hexadec-7-enoyl-CoA [peroxisome] + 2.1235e-05 YGL205W [cytoplasm] -> hydrogen peroxide [peroxisome] + trans-2,cis-7-hexadecadienoyl-CoA [peroxisome]
   Genes: POX1 [YGL205W]

1463. 2-enoyl-CoA hydratase (3-hydroxy-cis-hexadec-7-enoyl-CoA)
   H2O [peroxisome] + trans-2,cis-7-hexadecadienoyl-CoA [peroxisome] + 1.05087e-05 YKR009C [cytoplasm] -> (R)-3-hydroxy-cis-hexadec-7-enoyl-CoA [peroxisome]
   Genes: FOX2 [YKR009C]

1464. 3-hydroxyacyl-CoA dehydrogenase (3-oxo-cis-hexadec-7-enoyl-CoA)
   NAD [peroxisome] + (R)-3-hydroxy-cis-hexadec-7-enoyl-CoA [peroxisome] + 1.22801e-05 YKR009C [cytoplasm] -> H+ [peroxisome] + NADH [peroxisome] + 3-oxo-cis-hexadec-7-enoyl-CoA [peroxisome]
   Genes: FOX2 [YKR009C]

1465. LPI phospholipase B (18:0), cell envelope
   H2O [cell envelope] + 1-acylglycerophosphoinositol (18:0) [cell envelope] + 7.53096e-05 YOL011W [cytoplasm] -> 2 H+ [cell envelope] + stearate [cell envelope] + 1-(sn-glycero-3-phospho)-1D-myo-inositol [cell envelope]
   Genes: PLB3 [YOL011W]

1466. stearate transport, cell envelope-cytoplasm
   stearate [cell envelope] <-> stearate [cytoplasm]

1467. octadecanoate (n-C18:0) transport
   stearate [cytoplasm] + 0.000102056 YKL188C [cytoplasm] + 0.000102056 YPL147W [cytoplasm] -> stearate [peroxisome]
   Genes: PXA2 [YKL188C] and PXA1 [YPL147W]

1468. fatty-acid--CoA ligase (octadecanoate), peroxisome
   CoA [peroxisome] + ATP [peroxisome] + stearate [peroxisome] + 1.69692e-05 YER015W [cytoplasm] -> stearoyl-CoA [peroxisome] + AMP [peroxisome] + diphosphate [peroxisome]
   Genes: FAA2 [YER015W]

1469. acyl-CoA oxidase (octadecanoyl-CoA)
   oxygen [peroxisome] + stearoyl-CoA [peroxisome] + 5.75644e-05 YGL205W [cytoplasm] -> hydrogen peroxide [peroxisome] + trans-octadec-2-enoyl-CoA [peroxisome]
   Genes: POX1 [YGL205W]

1470. 2-enoyl-CoA hydratase (3-hydroxyoctadecanoyl-CoA)
   trans-octadec-2-enoyl-CoA [peroxisome] + H2O [peroxisome] + 7.8357e-05 YKR009C [cytoplasm] -> 3-hydroxyoctadecanoyl-CoA [peroxisome]
   Genes: FOX2 [YKR009C]

1471. 3-hydroxyacyl-CoA dehydrogenase (3-oxooctadecanoyl-CoA)
   NAD [peroxisome] + 3-hydroxyoctadecanoyl-CoA [peroxisome] + 1.07266e-05 YKR009C [cytoplasm] -> H+ [peroxisome] + NADH [peroxisome] + 3-oxooctadecanoyl-CoA [peroxisome]
   Genes: FOX2 [YKR009C]

1472. acetyl-CoA C-acyltransferase (palmitoyl-CoA)
   3-oxooctadecanoyl-CoA [peroxisome] + CoA [peroxisome] + 4.61564e-05 YIL160C [cytoplasm] -> acetyl-CoA [peroxisome] + palmitoyl-CoA [peroxisome]
   Genes: POT1 [YIL160C]

1473. acyl-CoA oxidase (hexadecanoyl-CoA)
   palmitoyl-CoA [peroxisome] + oxygen [peroxisome] + 4.2191e-05 YGL205W [cytoplasm] -> hydrogen peroxide [peroxisome] + hexadec-2-enoyl-CoA [peroxisome]
   Genes: POX1 [YGL205W]

1474. fatty-acid--CoA ligase (hexadecanoate)
   palmitoyl-CoA [peroxisome] + AMP [peroxisome] + diphosphate [peroxisome] + 2.95086e-05 YER015W [cytoplasm] -> CoA [peroxisome] + ATP [peroxisome] + palmitate [peroxisome]
   Genes: FAA2 [YER015W]

1475. fatty-acid--CoA ligase (hexadecanoate)
   CoA [peroxisome] + ATP [peroxisome] + palmitate [peroxisome] + 5.70988e-06 YER015W [cytoplasm] -> palmitoyl-CoA [peroxisome] + AMP [peroxisome] + diphosphate [peroxisome]
   Genes: FAA2 [YER015W]

1476. peroxisomal acyl-CoA thioesterase
   palmitoyl-CoA [peroxisome] + H2O [peroxisome] + 0.000112856 YJR019C [cytoplasm] -> H+ [peroxisome] + CoA [peroxisome] + palmitate [peroxisome]
   Genes: TES1 [YJR019C]

1477. fatty acid transport
   palmitate [peroxisome] + 1.13423e-05 YKL188C [cytoplasm] + 1.13423e-05 YPL147W [cytoplasm] -> palmitate [cytoplasm]
   Genes: PXA2 [YKL188C] and PXA1 [YPL147W]

1478. fatty acid transport
   palmitate [cytoplasm] + 5.34098e-05 YKL188C [cytoplasm] + 5.34098e-05 YPL147W [cytoplasm] -> palmitate [peroxisome]
   Genes: PXA2 [YKL188C] and PXA1 [YPL147W]

1479. hexadecanoate (n-C16:0) transport
   palmitate [extracellular] <-> palmitate [cytoplasm]

1480. palmitate transport, cytoplasm-ER membrane
   palmitate [cytoplasm] <-> palmitate [endoplasmic reticulum membrane]

1481. fatty-acid--CoA ligase (hexadecanoate), ER membrane
   CoA [endoplasmic reticulum membrane] + ATP [endoplasmic reticulum membrane] + palmitate [endoplasmic reticulum membrane] + 1.09907e-05 YMR246W [cytoplasm] -> palmitoyl-CoA [endoplasmic reticulum membrane] + AMP [endoplasmic reticulum membrane] + diphosphate [endoplasmic reticulum membrane]
   Genes: FAA4 [YMR246W]

1482. elongase II (3-oxooctadecanoyl-CoA)
   malonyl-CoA [endoplasmic reticulum membrane] + H+ [endoplasmic reticulum membrane] + palmitoyl-CoA [endoplasmic reticulum membrane] + 0.000176632 YCR034W [cytoplasm] -> CoA [endoplasmic reticulum membrane] + CO2 [endoplasmic reticulum membrane] + 3-oxooctadecanoyl-CoA [endoplasmic reticulum membrane]
   Genes: ELO2 [YCR034W]

1483. B-ketoacyl-CoA reductase (3-hydroxyoctadecanoyl-CoA)
   H+ [endoplasmic reticulum membrane] + 3-oxooctadecanoyl-CoA [endoplasmic reticulum membrane] + NADPH [endoplasmic reticulum membrane] + 0.000302924 YBR159W [cytoplasm] -> NADP(+) [endoplasmic reticulum membrane] + 3-hydroxyoctadecanoyl-CoA [endoplasmic reticulum membrane]
   Genes: IFA38 [YBR159W]

1484. B-hydroxyacyl-CoA dehydratase (trans-octadec-2-enoyl-CoA)
   3-hydroxyoctadecanoyl-CoA [endoplasmic reticulum membrane] + 8.0523e-06 YJL097W [cytoplasm] -> H2O [endoplasmic reticulum membrane] + trans-octadec-2-enoyl-CoA [endoplasmic reticulum membrane]
   Genes: PHS1 [YJL097W]

1485. B-hydroxyacyl-CoA dehydratase (trans-octadec-2-enoyl-CoA)
   H2O [endoplasmic reticulum membrane] + trans-octadec-2-enoyl-CoA [endoplasmic reticulum membrane] + 1.28921e-05 YJL097W [cytoplasm] -> 3-hydroxyoctadecanoyl-CoA [endoplasmic reticulum membrane]
   Genes: PHS1 [YJL097W]

1486. trans-2-enoyl-CoA reductase (n-C18:0CoA)
   H+ [endoplasmic reticulum membrane] + NADPH [endoplasmic reticulum membrane] + trans-octadec-2-enoyl-CoA [endoplasmic reticulum membrane] + 0.000127774 YDL015C [cytoplasm] -> stearoyl-CoA [endoplasmic reticulum membrane] + NADP(+) [endoplasmic reticulum membrane]
   Genes: TSC13 [YDL015C]

1487. stearoyl-CoA transport, cytoplasm-ER membrane
   stearoyl-CoA [cytoplasm] <-> stearoyl-CoA [endoplasmic reticulum membrane]

1488. palmitoyl-CoA desaturase (n-C16:0CoA -> n-C16:1CoA), ER membrane
   H+ [endoplasmic reticulum membrane] + palmitoyl-CoA [endoplasmic reticulum membrane] + oxygen [endoplasmic reticulum membrane] + NADH [endoplasmic reticulum membrane] + 3.95817e-06 YGL055W [cytoplasm] -> palmitoleoyl-CoA(4-) [endoplasmic reticulum membrane] + 2 H2O [endoplasmic reticulum membrane] + NAD [endoplasmic reticulum membrane]
   Genes: OLE1 [YGL055W]

1489. acyl-CoA:sterol acyltransferase (palmitoleoyl-CoA:episterol), ER membrane
   episterol [endoplasmic reticulum membrane] + palmitoleoyl-CoA(4-) [endoplasmic reticulum membrane] + 0.000179997 YCR048W [cytoplasm] -> CoA [endoplasmic reticulum membrane] + episteryl palmitoleate [endoplasmic reticulum membrane]
   Genes: ARE1 [YCR048W]

1490. acyl-CoA:sterol acyltransferase (palmitoleoyl-CoA:episterol), ER membrane
   CoA [endoplasmic reticulum membrane] + episteryl palmitoleate [endoplasmic reticulum membrane] + 0.000306202 YCR048W [cytoplasm] -> episterol [endoplasmic reticulum membrane] + palmitoleoyl-CoA(4-) [endoplasmic reticulum membrane]
   Genes: ARE1 [YCR048W]

1491. acyl-CoA:sterol acyltransferase (palmitoleoyl-CoA:ergosterol), ER membrane
   ergosterol [endoplasmic reticulum membrane] + palmitoleoyl-CoA(4-) [endoplasmic reticulum membrane] + 3.20998e-05 YCR048W [cytoplasm] -> CoA [endoplasmic reticulum membrane] + ergosteryl palmitoleate [endoplasmic reticulum membrane]
   Genes: ARE1 [YCR048W]

1492. acyl-CoA:sterol acyltransferase (palmitoleoyl-CoA:ergosterol), ER membrane
   CoA [endoplasmic reticulum membrane] + ergosteryl palmitoleate [endoplasmic reticulum membrane] + 7.02179e-05 YCR048W [cytoplasm] -> ergosterol [endoplasmic reticulum membrane] + palmitoleoyl-CoA(4-) [endoplasmic reticulum membrane]
   Genes: ARE1 [YCR048W]

1493. acyl-CoA:sterol acyltransferase (palmitoleoyl-CoA:ergosterol), ER membrane
   ergosterol [endoplasmic reticulum membrane] + palmitoleoyl-CoA(4-) [endoplasmic reticulum membrane] + 0.000627041 YNR019W [cytoplasm] -> CoA [endoplasmic reticulum membrane] + ergosteryl palmitoleate [endoplasmic reticulum membrane]
   Genes: ARE2 [YNR019W]

1494. acyl-CoA:sterol acyltransferase (palmitoleoyl-CoA:ergosterol), ER membrane
   CoA [endoplasmic reticulum membrane] + ergosteryl palmitoleate [endoplasmic reticulum membrane] + 0.000759255 YNR019W [cytoplasm] -> ergosterol [endoplasmic reticulum membrane] + palmitoleoyl-CoA(4-) [endoplasmic reticulum membrane]
   Genes: ARE2 [YNR019W]

1495. acyl-CoA:sterol acyltransferase (palmitoleoyl-CoA:fecosterol), ER membrane
   fecosterol [endoplasmic reticulum membrane] + palmitoleoyl-CoA(4-) [endoplasmic reticulum membrane] + 5.90274e-05 YCR048W [cytoplasm] -> CoA [endoplasmic reticulum membrane] + fecosteryl palmitoleate [endoplasmic reticulum membrane]
   Genes: ARE1 [YCR048W]

1496. acyl-CoA:sterol acyltransferase (palmitoleoyl-CoA:fecosterol), ER membrane
   CoA [endoplasmic reticulum membrane] + fecosteryl palmitoleate [endoplasmic reticulum membrane] + 0.000112477 YCR048W [cytoplasm] -> fecosterol [endoplasmic reticulum membrane] + palmitoleoyl-CoA(4-) [endoplasmic reticulum membrane]
   Genes: ARE1 [YCR048W]

1497. acyl-CoA:sterol acyltransferase (palmitoleoyl-CoA:lanosterol), ER membrane
   lanosterol [endoplasmic reticulum membrane] + palmitoleoyl-CoA(4-) [endoplasmic reticulum membrane] + 2.29022e-05 YCR048W [cytoplasm] -> CoA [endoplasmic reticulum membrane] + lanosteryl palmitoleate [endoplasmic reticulum membrane]
   Genes: ARE1 [YCR048W]

1498. acyl-CoA:sterol acyltransferase (palmitoleoyl-CoA:lanosterol), ER membrane
   CoA [endoplasmic reticulum membrane] + lanosteryl palmitoleate [endoplasmic reticulum membrane] + 2.18785e-05 YCR048W [cytoplasm] -> lanosterol [endoplasmic reticulum membrane] + palmitoleoyl-CoA(4-) [endoplasmic reticulum membrane]
   Genes: ARE1 [YCR048W]

1499. acyl-CoA:sterol acyltransferase (palmitoleoyl-CoA:zymosterol), ER membrane
   zymosterol [endoplasmic reticulum membrane] + palmitoleoyl-CoA(4-) [endoplasmic reticulum membrane] + 3.30201e-05 YCR048W [cytoplasm] -> CoA [endoplasmic reticulum membrane] + zymosteryl palmitoleate [endoplasmic reticulum membrane]
   Genes: ARE1 [YCR048W]

1500. acyl-CoA:sterol acyltransferase (palmitoleoyl-CoA:zymosterol), ER membrane
   CoA [endoplasmic reticulum membrane] + zymosteryl palmitoleate [endoplasmic reticulum membrane] + 0.000358287 YCR048W [cytoplasm] -> zymosterol [endoplasmic reticulum membrane] + palmitoleoyl-CoA(4-) [endoplasmic reticulum membrane]
   Genes: ARE1 [YCR048W]

1501. fatty-acid--CoA ligase (hexadecenoate), ER membrane
   palmitoleoyl-CoA(4-) [endoplasmic reticulum membrane] + AMP [endoplasmic reticulum membrane] + diphosphate [endoplasmic reticulum membrane] + 1.48194e-06 YMR246W [cytoplasm] -> CoA [endoplasmic reticulum membrane] + ATP [endoplasmic reticulum membrane] + palmitoleate [endoplasmic reticulum membrane]
   Genes: FAA4 [YMR246W]

1502. fatty-acid--CoA ligase (hexadecenoate), ER membrane
   CoA [endoplasmic reticulum membrane] + ATP [endoplasmic reticulum membrane] + palmitoleate [endoplasmic reticulum membrane] + 4.01722e-06 YMR246W [cytoplasm] -> palmitoleoyl-CoA(4-) [endoplasmic reticulum membrane] + AMP [endoplasmic reticulum membrane] + diphosphate [endoplasmic reticulum membrane]
   Genes: FAA4 [YMR246W]

1503. fatty-acid--CoA ligase (hexadecenoate), ER membrane
   palmitoleoyl-CoA(4-) [endoplasmic reticulum membrane] + AMP [endoplasmic reticulum membrane] + diphosphate [endoplasmic reticulum membrane] + 4.01428e-05 YOR317W [cytoplasm] -> CoA [endoplasmic reticulum membrane] + ATP [endoplasmic reticulum membrane] + palmitoleate [endoplasmic reticulum membrane]
   Genes: FAA1 [YOR317W]

1504. fatty-acid--CoA ligase (hexadecenoate), ER membrane
   CoA [endoplasmic reticulum membrane] + ATP [endoplasmic reticulum membrane] + palmitoleate [endoplasmic reticulum membrane] + 1.43461e-05 YOR317W [cytoplasm] -> palmitoleoyl-CoA(4-) [endoplasmic reticulum membrane] + AMP [endoplasmic reticulum membrane] + diphosphate [endoplasmic reticulum membrane]
   Genes: FAA1 [YOR317W]

1505. glycerol-3-phosphate acyltransferase (16:1), ER membrane
   palmitoleoyl-CoA(4-) [endoplasmic reticulum membrane] + 2 H+ [endoplasmic reticulum membrane] + glycerol 3-phosphate [endoplasmic reticulum membrane] + 1.30685e-05 YBL011W [cytoplasm] -> CoA [endoplasmic reticulum membrane] + 1-acyl-sn-glycerol 3-phosphate (16:1) [endoplasmic reticulum membrane]
   Genes: SCT1 [YBL011W]

1506. 1-acyl-sn-glycerol-3-phosphate acyltransferase (1-16:1, 2-16:1), ER membrane
   palmitoleoyl-CoA(4-) [endoplasmic reticulum membrane] + 1-acyl-sn-glycerol 3-phosphate (16:1) [endoplasmic reticulum membrane] + 0.000215239 YOR175C [cytoplasm] -> CoA [endoplasmic reticulum membrane] + phosphatidate (1-16:1, 2-16:1) [endoplasmic reticulum membrane]
   Genes: ALE1 [YOR175C]

1507. glycerol-3-phosphate acyltransferase (16:1), ER membrane
   palmitoleoyl-CoA(4-) [endoplasmic reticulum membrane] + 2 H+ [endoplasmic reticulum membrane] + glycerol 3-phosphate [endoplasmic reticulum membrane] + 8.20308e-05 YKR067W [cytoplasm] -> CoA [endoplasmic reticulum membrane] + 1-acyl-sn-glycerol 3-phosphate (16:1) [endoplasmic reticulum membrane]
   Genes: GPT2 [YKR067W]

1508. dihydroxyacetone phosphate acyltransferase (16:1), ER membrane
   palmitoleoyl-CoA(4-) [endoplasmic reticulum membrane] + 2 H+ [endoplasmic reticulum membrane] + dihydroxyacetone phosphate [endoplasmic reticulum membrane] + 0.000411122 YBL011W [cytoplasm] -> CoA [endoplasmic reticulum membrane] + acylglycerone phosphate (16:1) [endoplasmic reticulum membrane]
   Genes: SCT1 [YBL011W]

1509. acyl dhap reductase (16:1), ER membrane
   H+ [endoplasmic reticulum membrane] + NADPH [endoplasmic reticulum membrane] + acylglycerone phosphate (16:1) [endoplasmic reticulum membrane] + 0.000233982 YIL124W [cytoplasm] -> NADP(+) [endoplasmic reticulum membrane] + 1-acyl-sn-glycerol 3-phosphate (16:1) [endoplasmic reticulum membrane]
   Genes: AYR1 [YIL124W]

1510. dihydroxyacetone phosphate acyltransferase (16:1), ER membrane
   palmitoleoyl-CoA(4-) [endoplasmic reticulum membrane] + 2 H+ [endoplasmic reticulum membrane] + dihydroxyacetone phosphate [endoplasmic reticulum membrane] + 6.717e-05 YKR067W [cytoplasm] -> CoA [endoplasmic reticulum membrane] + acylglycerone phosphate (16:1) [endoplasmic reticulum membrane]
   Genes: GPT2 [YKR067W]